One subsystem of AGORA2 Lactobacillus rhamnosus HN001, a genome-scale metabolic model of Lactobacillus rhamnosus HN001, version 2.01: 10 reactions and 15 genes.
Reactions are grouped by the subsystem they have in other AGORA2 strains.

- N2-Acetyl-L-aminoadipyl-delta-phosphate + NADPH -> N2-Acetyl-L-aminoadipate semialdehyde + NADP+ + phosphate in the cytoplasm. Lysine biosynthesis AAA pathway 2/AcetylCoA to Lysine, encoded by WP_005687023.1 or LRH_RS03380.
- H2O + Lysopine + NADP+ <-> H+ + L-lysine + NADPH + Pyruvate in the cytoplasm. N2-(D-1-carboxylethyl)-L-lysine:NADP+ oxidoreductase (L-lysine-forming), encoded by WP_005685380.1 or LRH_RS08100.
- H+ + L-lysine -> 1,5-Diaminopentane + CO2 in the cytoplasm. lysine decarboxylase (EC 4.1.1.18), encoded by WP_005685818.1.
- L-Aspartate 4-semialdehyde + Pyruvate <-> 4-hydroxy-tetrahydrodipicolinate + H2O + H+ in the cytoplasm. 4-hydroxy-tetrahydrodipicolinate synthase, encoded by 486408.6.1395.peg or 486408.6.1751.peg or 486408.6.2055.peg.
- 4-hydroxy-tetrahydrodipicolinate + H+ + NADH <-> H2O + NAD+ + 2,3,4,5-Tetrahydrodipicolinate in the cytoplasm. 4-hydroxy-tetrahydrodipicolinate reductase, encoded by 486408.6.2054.peg.
- L-glutamate + H2O + H+ + 2,3,4,5-Tetrahydrodipicolinate -> LL-2,6-Diaminoheptanedioate + 2-Oxoglutarate in the cytoplasm. L,L-diaminopimelate aminotransferase (irreversible), encoded by 486408.6.2057.peg.
- LL-2,6-Diaminoheptanedioate <-> meso-2,6-Diaminoheptanedioate in the cytoplasm. diaminopimelate epimerase (EC 5.1.1.7), encoded by LRH_RS03385 or WP_005687022.1.
- meso-2,6-Diaminoheptanedioate + H+ -> CO2 + L-lysine in the cytoplasm. diaminopimelate decarboxylase (EC 4.1.1.20), encoded by 486408.6.1602_21.peg.
- 2-Oxoglutarate + N6-Acetyl-LL-2,6-diaminoheptanedioate <-> N Acetyl L 2 amino 6 oxopimelate + L-glutamate in the cytoplasm. Acetyl-L,L-diaminopimelate aminotransferase (EC 2.6.1.-), encoded by 486408.6.2056.peg.
- H2O + N6-Acetyl-LL-2,6-diaminoheptanedioate -> LL-2,6-Diaminoheptanedioate + Acetate in the cytoplasm. N-acetyl-L,L-diaminopimelate deacetylase irreversible, encoded by 486408.6.2061_17.peg.

Genes: 486408.6.2057.peg, 486408.6.2054.peg, 486408.6.1395.peg, 486408.6.1751.peg, 486408.6.2055.peg, WP_005687023.1, LRH_RS03380, 486408.6.2056.peg, WP_005685380.1, LRH_RS08100, 486408.6.2061_17.peg, 486408.6.1602_21.peg, LRH_RS03385, WP_005687022.1, WP_005685818.1

Subsystem: Lysine metabolism